One subsystem of SRR9274662.asm1 (Gibbons-Lab/2021_microbiome_course_data), a genome-scale metabolic model of an organism or community that the file does not name: 196 reactions and 75 genes (part 1 of 2).
The model file names no subsystems; reactions are grouped by the subsystem or pathway that their identifiers have in BiGG, VMH, KEGG or MetaCyc, so a group may be only a fragment of its pathway.

1. 1,2 diacylglycerol transport via flipping (periplasm to cytoplasm, n-C12:0)
   1,2-Diacyl-sn-glycerol (didodecanoyl, n-C12:0) [periplasm] → 1,2-Diacyl-sn-glycerol (didodecanoyl, n-C12:0) [cytosol]

2. 1,2 diacylglycerol transport via flipping (periplasm to cytoplasm, n-C14:0)
   1,2-Diacyl-sn-glycerol (ditetradecanoyl, n-C14:0) [periplasm] → 1,2-Diacyl-sn-glycerol (ditetradecanoyl, n-C14:0) [cytosol]

3. 1,2 diacylglycerol transport via flipping (periplasm to cytoplasm, n-C14:1)
   1,2-Diacyl-sn-glycerol (ditetradec-7-enoyl, n-C14:1) [periplasm] → 1,2-Diacyl-sn-glycerol (ditetradec-7-enoyl, n-C14:1) [cytosol]

4. 1,2 diacylglycerol transport via flipping (periplasm to cytoplasm, n-C16:0)
   1,2-Diacyl-sn-glycerol (dihexadecanoyl, n-C16:0) [periplasm] → 1,2-Diacyl-sn-glycerol (dihexadecanoyl, n-C16:0) [cytosol]

5. 1,2 diacylglycerol transport via flipping (periplasm to cytoplasm, n-C16:1)
   1,2-Diacyl-sn-glycerol (dihexadec-9-enoyl, n-C16:1) [periplasm] → 1,2-Diacyl-sn-glycerol (dihexadec-9-enoyl, n-C16:1) [cytosol]

6. 1,2 diacylglycerol transport via flipping (periplasm to cytoplasm, n-C18:0)
   1,2-Diacyl-sn-glycerol (dioctadecanoyl, n-C18:0) [periplasm] → 1,2-Diacyl-sn-glycerol (dioctadecanoyl, n-C18:0) [cytosol]

7. 1,2 diacylglycerol transport via flipping (periplasm to cytoplasm, n-C18:1)
   1,2-Diacyl-sn-glycerol (dioctadec-11-enoyl, n-C18:1) [periplasm] → 1,2-Diacyl-sn-glycerol (dioctadec-11-enoyl, n-C18:1) [cytosol]

8. (R)-Propane-1,2-diol facilitated transport (periplasm)
   (R)-Propane-1,2-diol [periplasm] ⇌ (R)-Propane-1,2-diol [cytosol]
   Genes: k141_78_98

9. (S)-Propane-1,2-diol facilitated transport (periplasm)
   (S)-Propane-1,2-diol [periplasm] ⇌ (S)-Propane-1,2-diol [cytosol]
   Genes: k141_78_98

10. 2 5 diketo D gluconate transport via proton symport  reversible  periplasm
   2,5-diketo-D-gluconate [periplasm] + H+ [periplasm] → 2,5-diketo-D-gluconate [cytosol] + H+ [cytosol]

11. 2-Acyl-sn-glycero-3-phosphoethanolamine (n-C12:0) transporter via facilitated diffusion (periplasm)
   2-Acyl-sn-glycero-3-phosphoethanolamine (n-C12:0) [periplasm] → 2-Acyl-sn-glycero-3-phosphoethanolamine (n-C12:0) [cytosol]

12. 2-Acyl-sn-glycero-3-phosphoethanolamine (n-C14:0) transporter via facilitated diffusion (periplasm)
   2-Acyl-sn-glycero-3-phosphoethanolamine (n-C14:0) [periplasm] → 2-Acyl-sn-glycero-3-phosphoethanolamine (n-C14:0) [cytosol]

13. 2-Acyl-sn-glycero-3-phosphoethanolamine (n-C14:1) transporter via facilitated diffusion (periplasm)
   2-Acyl-sn-glycero-3-phosphoethanolamine (n-C14:1) [periplasm] → 2-Acyl-sn-glycero-3-phosphoethanolamine (n-C14:1) [cytosol]

14. 2-Acyl-sn-glycero-3-phosphoethanolamine (n-C16:0) transporter via facilitated diffusion (periplasm)
   2-Acyl-sn-glycero-3-phosphoethanolamine (n-C16:0) [periplasm] → 2-Acyl-sn-glycero-3-phosphoethanolamine (n-C16:0) [cytosol]

15. 2-Acyl-sn-glycero-3-phosphoethanolamine (n-C16:1) transporter via facilitated diffusion (periplasm)
   2-Acyl-sn-glycero-3-phosphoethanolamine (n-C16:1) [periplasm] → 2-Acyl-sn-glycero-3-phosphoethanolamine (n-C16:1) [cytosol]

16. 2-Acyl-sn-glycero-3-phosphoethanolamine (n-C18:0) transporter via facilitated diffusion (periplasm)
   2-Acyl-sn-glycero-3-phosphoethanolamine (n-C18:0) [periplasm] → 2-Acyl-sn-glycero-3-phosphoethanolamine (n-C18:0) [cytosol]

17. 2-Acyl-sn-glycero-3-phosphoethanolamine (n-C18:1) transporter via facilitated diffusion (periplasm)
   2-Acyl-sn-glycero-3-phosphoethanolamine (n-C18:1) [periplasm] → 2-Acyl-sn-glycero-3-phosphoethanolamine (n-C18:1) [cytosol]

18. 2-Acyl-sn-glycero-3-phosphoglycerol (n-C12:0) transporter via facilitated diffusion (periplasm)
   2-Acyl-sn-glycero-3-phosphoglycerol (n-C12:0) [periplasm] → 2-Acyl-sn-glycero-3-phosphoglycerol (n-C12:0) [cytosol]

19. 2-Acyl-sn-glycero-3-phosphoglycerol (n-C14:1) transporter via facilitated diffusion (periplasm)
   2-Acyl-sn-glycero-3-phosphoglycerol (n-C14:1) [periplasm] → 2-Acyl-sn-glycero-3-phosphoglycerol (n-C14:1) [cytosol]

20. 2-Acyl-sn-glycero-3-phosphoglycerol (n-C16:1) transporter via facilitated diffusion (periplasm)
   2-Acyl-sn-glycero-3-phosphoglycerol (n-C16:1) [periplasm] → 2-Acyl-sn-glycero-3-phosphoglycerol (n-C16:1) [cytosol]

21. 2-Acyl-sn-glycero-3-phosphoglycerol (n-C18:1) transporter via facilitated diffusion (periplasm)
   2-Acyl-sn-glycero-3-phosphoglycerol (n-C18:1) [periplasm] → 2-Acyl-sn-glycero-3-phosphoglycerol (n-C18:1) [cytosol]

22. 2 ketogluconate transporter
   2-Dehydro-D-gluconate [periplasm] + H+ [periplasm] → 2-Dehydro-D-gluconate [cytosol] + H+ [cytosol]

23. 4 Oxopentanoate transport via Na symport
   4 Oxopentanoate [periplasm] + Sodium [periplasm] → 4 Oxopentanoate [cytosol] + Sodium [cytosol]

24. N-Acetyl-D-glucosamine transport via PEP:Pyr PTS  (periplasm)
   N-Acetyl-D-glucosamine [periplasm] + Phosphoenolpyruvate [cytosol] → N-Acetyl-D-glucosamine 6-phosphate [cytosol] + Pyruvate [cytosol]
   Genes: k141_90_155

25. Adenosine transport in via proton symport (periplasm)
   Adenosine [periplasm] + H+ [periplasm] → Adenosine [cytosol] + H+ [cytosol]
   Genes: k141_105_193

26. AEP transport via ABC system periplasm
   2-Aminoethylphosphonate [periplasm] + ATP [cytosol] + H2O [cytosol] → 2-Aminoethylphosphonate [cytosol] + ADP [cytosol] + H+ [cytosol] + Phosphate [cytosol]
   Genes: k141_92_7

27. L-alanine transport via ABC system (periplasm)
   L-Alanine [periplasm] + ATP [cytosol] + H2O [cytosol] → ADP [cytosol] + L-Alanine [cytosol] + H+ [cytosol] + Phosphate [cytosol]
   Genes: k141_15_32 or (k141_105_189 and k141_15_32) or (k141_15_32 and k141_85_61)

28. L-alanine transport in via proton symport (periplasm)
   L-Alanine [periplasm] + H+ [periplasm] → L-Alanine [cytosol] + H+ [cytosol]
   Genes: k141_9_43

29. L-alanine transport in via sodium symport (periplasm)
   L-Alanine [periplasm] + Sodium [periplasm] → L-Alanine [cytosol] + Sodium [cytosol]
   Genes: k141_23_48

30. Ampicilin transport  periplasm
   Ampicillin [periplasm] → Ampicillin [cytosol]

31. L-arabinose transport via proton symport (periplasm)
   L-Arabinose [periplasm] + H+ [periplasm] → L-Arabinose [cytosol] + H+ [cytosol]
   Genes: k141_9_57

32. L-arginine transport via ABC system (periplasm), EC 3.6.3.21
   L-Arginine [periplasm] + ATP [cytosol] + H2O [cytosol] → ADP [cytosol] + L-Arginine [cytosol] + H+ [cytosol] + Phosphate [cytosol]
   Genes: k141_29_36 or k141_34_60 or k141_59_11

33. L-aspartate transport via ABC system (periplasm), EC 3.6.3.21
   L-Aspartate [periplasm] + ATP [cytosol] + H2O [cytosol] → ADP [cytosol] + L-Aspartate [cytosol] + H+ [cytosol] + Phosphate [cytosol]
   Genes: k141_15_34 or k141_29_36 or k141_34_127 or k141_34_60

34. L-aspartate uptake via facillitated diffusion
   L-Aspartate [periplasm] ⇌ L-Aspartate [cytosol]
   Genes: k141_35_22

35. Succinate:aspartate antiporter (periplasm)
   L-Aspartate [periplasm] + Succinate [cytosol] ⇌ L-Aspartate [cytosol] + Succinate [periplasm]
   Genes: k141_105_120 or k141_52_35

36. Succinate transport via diffusion in (periplasm)
   Succinate [periplasm] ⇌ Succinate [cytosol]
   Genes: k141_35_22

37. Succinate:fumarate antiporter (periplasm)
   Fumarate [periplasm] + Succinate [cytosol] ⇌ Fumarate [cytosol] + Succinate [periplasm]
   Genes: k141_105_120 or k141_52_35

38. Fumarate transport via diffusion in (periplasm)
   Fumarate [periplasm] ⇌ Fumarate [cytosol]
   Genes: k141_35_22

39. Succintate transport via proton symport (3 H) (periplasm)
   3 H+ [periplasm] + Succinate [periplasm] → 3 H+ [cytosol] + Succinate [cytosol]
   Genes: k141_52_35

40. Succinate:malate antiporter (periplasm)
   L-Malate [periplasm] + Succinate [cytosol] ⇌ L-Malate [cytosol] + Succinate [periplasm]
   Genes: k141_105_120 or k141_52_35

41. Succinate:D-tartrate antiporter (periplasm)
   Succinate [cytosol] + D-tartrate [periplasm] ⇌ Succinate [periplasm] + D-tartrate [cytosol]
   Genes: k141_52_35

42. D Tartrate facilitated transport periplasm
   D-tartrate [periplasm] ⇌ D-tartrate [cytosol]
   Genes: k141_105_185

43. L-asparate transport via proton symport (3 H) (periplasm)
   L-Aspartate [periplasm] + 3 H+ [periplasm] → L-Aspartate [cytosol] + 3 H+ [cytosol]
   Genes: k141_52_35

44. Calcium transport via ABC system (periplasm), EC 3.6.3.8
   ATP [cytosol] + Calcium [periplasm] + H2O [cytosol] → ADP [cytosol] + Calcium [cytosol] + H+ [cytosol] + Phosphate [cytosol]
   Genes: k141_82_103

45. Chloramphenicol transport via diffusion  periplasm to cytosol
   Chloramphenicol [periplasm] → Chloramphenicol [cytosol]

46. CO2 transporter via diffusion (periplasm)
   CO2 [periplasm] ⇌ CO2 [cytosol]
   Genes: none (spontaneous)

47. Copper transport via ABC system (periplasm), EC 3.6.3.4
   ATP [cytosol] + Copper [periplasm] + H2O [cytosol] → ADP [cytosol] + Copper [cytosol] + H+ [cytosol] + Phosphate [cytosol]
   Genes: k141_101_55 or k141_106_42

48. Cytidine transport in via proton symport (periplasm)
   Cytidine [periplasm] + H+ [periplasm] → Cytidine [cytosol] + H+ [cytosol]
   Genes: k141_105_193

49. Co transport via diffusion (periplasm to cytosol)
   Carbon monoxide [periplasm] ⇌ Carbon monoxide [cytosol]
   Genes: none (spontaneous)

50. Deoxyadenosine transport in via proton symport (periplasm)
   Deoxyadenosine [periplasm] + H+ [periplasm] → Deoxyadenosine [cytosol] + H+ [cytosol]
   Genes: k141_105_193

51. D-alanine transport via ABC peptide transporter
   D-Alanine [periplasm] + ATP [cytosol] + H2O [cytosol] → ADP [cytosol] + D-Alanine [cytosol] + H+ [cytosol] + Phosphate [cytosol]
   Genes: k141_23_77

52. Deoxycytidine transport in via proton symport (periplasm)
   Deoxycytidine [periplasm] + H+ [periplasm] → Deoxycytidine [cytosol] + H+ [cytosol]
   Genes: k141_105_193

53. Deoxyguanosine transport in via proton symport (periplasm)
   Deoxyguanosine [periplasm] + H+ [periplasm] → Deoxyguanosine [cytosol] + H+ [cytosol]
   Genes: k141_105_193

54. Deoxyinosine transport in via proton symport (periplasm)
   Deoxyinosine [periplasm] + H+ [periplasm] → Deoxyinosine [cytosol] + H+ [cytosol]
   Genes: k141_105_193

55. Deoxyuridine transport in via proton symport (periplasm)
   Deoxyuridine [periplasm] + H+ [periplasm] → Deoxyuridine [cytosol] + H+ [cytosol]
   Genes: k141_105_193

56. 1-deoxy-d-xyluose transport
   1-deoxy-D-xylulose [periplasm] + H+ [periplasm] → 1-deoxy-D-xylulose [cytosol] + H+ [cytosol]

57. Ethanolamine transport in via proton symport
   Ethanolamine [periplasm] + H+ [periplasm] → Ethanolamine [cytosol] + H+ [cytosol]
   Genes: k141_101_64

58. Fatty-acid--CoA ligase (butanoate transport via vectoral Co-A coupling)
   ATP [cytosol] + Butyrate (n-C4:0) [periplasm] + CoA [cytosol] + H+ [periplasm] → AMP [cytosol] + Butanoyl-CoA [cytosol] + H+ [cytosol] + Diphosphate [cytosol]
   Genes: k141_94_35

59. Fatty-acid--CoA ligase (isovalerate transport via vectoral Co-A coupling)
   3-Methylbutanoic acid [periplasm] + ATP [cytosol] + CoA [cytosol] + H+ [periplasm] → AMP [cytosol] + H+ [cytosol] + Isovaleryl-CoA [cytosol] + Diphosphate [cytosol]
   Genes: k141_94_35

60. Fatty-acid--CoA ligase (pentanoate / valerate transport via vectoral Co-A coupling)
   ATP [cytosol] + CoA [cytosol] + H+ [periplasm] + Pentanoate [periplasm] → AMP [cytosol] + H+ [cytosol] + Diphosphate [cytosol] + Pentanoyl-CoA [cytosol]
   Genes: k141_34_78 or k141_94_35 or k141_94_48

61. Formaldehyde transport via diffusion (periplasm)
   Formaldehyde [periplasm] ⇌ Formaldehyde [cytosol]
   Genes: none (spontaneous)

62. Iron (III) transport via ABC system (GTP) (periplasm)
   Iron (Fe3+) [periplasm] + GTP [cytosol] + H2O [cytosol] → Iron (Fe3+) [cytosol] + GDP [cytosol] + H+ [cytosol] + Phosphate [cytosol]
   Genes: k141_109_129

63. Enterochelin transport2 via ABC system periplasm
   ATP [cytosol] + Enterochelin [cytosol] + H2O [cytosol] → ADP [cytosol] + Enterochelin [periplasm] + H+ [cytosol] + Phosphate [cytosol]
   Genes: k141_84_25

64. Fructose transport via PEP:Pyr PTS (f6p generating) (periplasm)
   D-Fructose [periplasm] + Phosphoenolpyruvate [cytosol] → D-Fructose 6-phosphate [cytosol] + Pyruvate [cytosol]
   Genes: k141_90_155

65. D-fructose transport via PEP:Pyr PTS (periplasm)
   D-Fructose [periplasm] + Phosphoenolpyruvate [cytosol] → D-Fructose 1-phosphate [cytosol] + Pyruvate [cytosol]
   Genes: k141_90_155

66. L-fucose transport via proton symport (periplasm)
   L-Fucose [periplasm] + H+ [periplasm] → L-Fucose [cytosol] + H+ [cytosol]
   Genes: k141_65_2

67. Fumarate transport via proton symport (3 H) (periplasm)
   Fumarate [periplasm] + 3 H+ [periplasm] → Fumarate [cytosol] + 3 H+ [cytosol]
   Genes: k141_105_120 or k141_52_35

68. D-galactarte transport via proton symport, reversible (periplasm)
   D-Galactarate [periplasm] + H+ [periplasm] → D-Galactarate [cytosol] + H+ [cytosol]
   Genes: k141_104_48

69. D-galactose transport via ABC system (periplasm), EC 3.6.3.17
   ATP [cytosol] + D-Galactose [periplasm] + H2O [cytosol] → ADP [cytosol] + D-Galactose [cytosol] + H+ [cytosol] + Phosphate [cytosol]
   Genes: k141_40_14 or k141_85_61

70. D-galactose transport in via proton symport (periplasm)
   D-Galactose [periplasm] + H+ [periplasm] → D-Galactose [cytosol] + H+ [cytosol]
   Genes: k141_9_57

71. D-glucose transport via ABC system (periplasm), EC 3.6.3.17
   ATP [cytosol] + D-Glucose [periplasm] + H2O [cytosol] → ADP [cytosol] + D-Glucose [cytosol] + H+ [cytosol] + Phosphate [cytosol]
   Genes: k141_40_14

72. D-glucose transport via PEP:Pyr PTS (periplasm)
   D-Glucose [periplasm] + Phosphoenolpyruvate [cytosol] → D-Glucose 6-phosphate [cytosol] + Pyruvate [cytosol]
   Genes: k141_90_155

73. D-glucose transport in via proton symport (periplasm)
   D-Glucose [periplasm] + H+ [periplasm] → D-Glucose [cytosol] + H+ [cytosol]
   Genes: k141_12_60 or k141_9_57

74. L-glutamine transport via ABC system (periplasm), EC 3.6.3.21
   ATP [cytosol] + L-Glutamine [periplasm] + H2O [cytosol] → ADP [cytosol] + L-Glutamine [cytosol] + H+ [cytosol] + Phosphate [cytosol]
   Genes: k141_29_36 or k141_34_127

75. 4-aminobutyrate/glutamate antiport (periplasm)
   4-Aminobutanoate [cytosol] + L-Glutamate [periplasm] ⇌ 4-Aminobutanoate [periplasm] + L-Glutamate [cytosol]
   Genes: k141_71_7

76. L-glutamate transport via ABC system (periplasm), EC 3.6.3.21
   ATP [cytosol] + L-Glutamate [periplasm] + H2O [cytosol] → ADP [cytosol] + L-Glutamate [cytosol] + H+ [cytosol] + Phosphate [cytosol]
   Genes: k141_15_34 or k141_29_36 or k141_34_127 or k141_34_60

77. Glyceraldehyde facilitated diffusion (periplasm)
   D-Glyceraldehyde [periplasm] ⇌ D-Glyceraldehyde [cytosol]
   Genes: k141_78_98

78. Glycine betaine transport via proton antiport (periplasm)
   Glycine betaine [cytosol] + H+ [periplasm] → Glycine betaine [periplasm] + H+ [cytosol]

79. Glycerol transport via channel (periplasm)
   Glycerol [cytosol] ⇌ Glycerol [periplasm]
   Genes: k141_78_98 (can also be spontaneous)

80. Glutathione export via ABC system (cytoplasm to periplasm)
   ATP [cytosol] + Reduced glutathione [cytosol] + H2O [cytosol] → ADP [cytosol] + Reduced glutathione [periplasm] + H+ [cytosol] + Phosphate [cytosol]
   Genes: k141_47_20 or k141_52_15 or (k141_47_20 and k141_52_15) or (k141_52_15 and k141_52_39)

81. Bicarbonate transport (Na/HCO3 cotransport periplasme)
   Bicarbonate [periplasm] + Sodium [periplasm] → Bicarbonate [cytosol] + Sodium [cytosol]
   Genes: k141_35_22

82. H2O transport via diffusion (periplasm)
   H2O [periplasm] ⇌ H2O [cytosol]
   Genes: k141_78_98 (can also be spontaneous)

83. Hydrogen transport diffusion (periplasm)
   Hydrogen [periplasm] ⇌ Hydrogen [cytosol]
   Genes: (k141_90_101 and k141_90_103) (can also be spontaneous)

84. Mercury  Hg2  transport via diffusion  periplasm to cytoplasm
   Mercury charged 2 [periplasm] → Mercury charged 2 [cytosol]

85. L-histidine transport via ABC system (periplasm), EC 3.6.3.21
   ATP [cytosol] + H2O [cytosol] + L-Histidine [periplasm] → ADP [cytosol] + H+ [cytosol] + L-Histidine [cytosol] + Phosphate [cytosol]
   Genes: k141_15_32 or k141_34_60 or k141_59_11

86. L-isoleucine transport via ABC system (periplasm)
   ATP [cytosol] + H2O [cytosol] + L-Isoleucine [periplasm] → ADP [cytosol] + H+ [cytosol] + L-Isoleucine [cytosol] + Phosphate [cytosol]
   Genes: k141_15_32 or k141_23_77 or k141_34_60 or (k141_105_189 and k141_15_32) or (k141_15_32 and k141_33_35) or (k141_15_32 and k141_85_61)

87. Indole transport via proton symport, irreversible (periplasm)
   H+ [periplasm] + Indole [periplasm] → H+ [cytosol] + Indole [cytosol]
   Genes: k141_84_30 or (k141_59_1 and k141_84_30) or (k141_63_103 and k141_84_30)

88. L-alanyl-D-glutamate transport in via proton symport (periplasm)
   L-alanine-D-glutamate [periplasm] + H+ [periplasm] → L-alanine-D-glutamate [cytosol] + H+ [cytosol]
   Genes: k141_9_43

89. L-alanyl-L-glutamate transport in via proton symport (periplasm)
   L-alanine-L-glutamate [periplasm] + H+ [periplasm] → L-alanine-L-glutamate [cytosol] + H+ [cytosol]
   Genes: k141_9_43

90. L-leucine transport via ABC system (periplasm)
   ATP [cytosol] + H2O [cytosol] + L-Leucine [periplasm] → ADP [cytosol] + H+ [cytosol] + L-Leucine [cytosol] + Phosphate [cytosol]
   Genes: k141_15_32 or k141_23_77 or k141_34_60 or (k141_105_189 and k141_15_32) or (k141_15_32 and k141_33_35) or (k141_15_32 and k141_85_61)

91. Maltohexaose transport via ABC system (periplasm)
   ATP [cytosol] + H2O [cytosol] + Maltohexaose [periplasm] → ADP [cytosol] + H+ [cytosol] + Maltohexaose [cytosol] + Phosphate [cytosol]
   Genes: k141_52_2

92. Maltose transport via ABC system (periplasm), EC 3.6.3.19
   ATP [cytosol] + H2O [cytosol] + Maltose [periplasm] → ADP [cytosol] + H+ [cytosol] + Maltose [cytosol] + Phosphate [cytosol]
   Genes: k141_52_2

93. Maltose transport via PEP:Pyr PTS (periplasm)
   Maltose [periplasm] + Phosphoenolpyruvate [cytosol] → Maltose 6'-phosphate [cytosol] + Pyruvate [cytosol]
   Genes: k141_90_155

94. Malate transport via proton symport (3 H) (periplasm)
   3 H+ [periplasm] + L-Malate [periplasm] → 3 H+ [cytosol] + L-Malate [cytosol]
   Genes: k141_52_35

95. D-mannose transport via PEP:Pyr PTS (periplasm)
   D-Mannose [periplasm] + Phosphoenolpyruvate [cytosol] → D-Mannose 6-phosphate [cytosol] + Pyruvate [cytosol]
   Genes: k141_90_155

96. Methanol reversible transport via diffusion (periplasm)
   Methanol [periplasm] ⇌ Methanol [cytosol]
   Genes: none (spontaneous)

97. 1-O-methyl-Beta-D-glucuronate transport via proton symport (periplasm)
   H+ [periplasm] + 1-O-methyl-Beta-D-glucuronate [periplasm] → H+ [cytosol] + 1-O-methyl-Beta-D-glucuronate [cytosol]
   Genes: k141_93_32

98. L-methionine transport via ABC system (periplasm)
   ATP [cytosol] + H2O [cytosol] + L-Methionine [periplasm] → ADP [cytosol] + H+ [cytosol] + L-Methionine [cytosol] + Phosphate [cytosol]
   Genes: k141_34_60 or k141_85_83 or k141_90_269

99. Passive diffusion
   M-Xylene [periplasm] ⇌ M-Xylene [cytosol]

100. Nitrogen exchange, diffusion (periplasm)
   Nitrogen [periplasm] ⇌ Nitrogen [cytosol]

101. Ammonia transport out via proton antiport
   H+ [periplasm] + Ammonium [cytosol] → H+ [cytosol] + Ammonium [periplasm]
   Genes: k141_85_77

102. Nitrate transport via ABC system (periplasm), EC 3.6.3.26
   ATP [cytosol] + H2O [cytosol] + Nitrate [periplasm] → ADP [cytosol] + H+ [cytosol] + Nitrate [cytosol] + Phosphate [cytosol]
   Genes: k141_92_7

103. Ornithine transport via ABC system (periplasm), EC 3.6.3.21
   ATP [cytosol] + H2O [cytosol] + Ornithine [periplasm] → ADP [cytosol] + H+ [cytosol] + Ornithine [cytosol] + Phosphate [cytosol]
   Genes: k141_40_14 or k141_59_11

104. Phosphatidate transport via ABC system (n-C12:0, periplasm)
   ATP [cytosol] + H2O [cytosol] + 1,2-didodecanoyl-sn-glycerol 3-phosphate [cytosol] → ADP [cytosol] + H+ [cytosol] + 1,2-didodecanoyl-sn-glycerol 3-phosphate [periplasm] + Phosphate [cytosol]
   Genes: k141_47_20

105. Phosphatidate transport via ABC system (n-C14:0, periplasm)
   ATP [cytosol] + H2O [cytosol] + 1,2-ditetradecanoyl-sn-glycerol 3-phosphate [cytosol] → ADP [cytosol] + H+ [cytosol] + 1,2-ditetradecanoyl-sn-glycerol 3-phosphate [periplasm] + Phosphate [cytosol]
   Genes: k141_47_20

106. Phosphatidate transport via ABC system (n-C14:1, periplasm)
   ATP [cytosol] + H2O [cytosol] + 1,2-ditetradec-7-enoyl-sn-glycerol 3-phosphate [cytosol] → ADP [cytosol] + H+ [cytosol] + 1,2-ditetradec-7-enoyl-sn-glycerol 3-phosphate [periplasm] + Phosphate [cytosol]
   Genes: k141_47_20

Subsystem: Transport, Inner Membrane